Exchange/demand reaction in an organism or community that the file does not name
Subsystem of Model Exported from COBRA Toolbox (turnbaughlab/2022_Elenta_metabolicReconstructions), a genome-scale metabolic model of an organism or community that the file does not name. It holds 103 reactions and 207 genes.

reaction | equation | compartment | EC | gene rule | PMID
DM_atp_c_: Demand for ATP, Cytosolic | ATP + H2O -> ADP + H+ + phosphate | cytoplasm | - | essentialGapfill | -
EX_nh4(e): Ammonia exchange | Ammonium <-> | extracellular | - | essentialGapfill | -
dreplication: DNA replication | -> DNA replication | cytoplasm | - | (Eggerthella_lenta_ATCC25559.CDS.3048_CDS or Eggerthella_lenta_ATCC25559.CDS.3048) and (Eggerthella_lenta_ATCC25559.CDS.2713 or Eggerthella_lenta_ATCC25559.CDS.2713_CDS or Eggerthella_lenta_ATCC25559.CDS.1183_CDS or Eggerthella_lenta_ATCC25559.CDS.757 or Eggerthella_lenta_ATCC25559.CDS.1183 or Eggerthella_lenta_ATCC25559.CDS.757_CDS) and (Eggerthella_lenta_ATCC25559.CDS.3044 or Eggerthella_lenta_ATCC25559.CDS.3044_CDS) and unknown gene and (Eggerthella_lenta_ATCC25559.CDS.555 or Eggerthella_lenta_ATCC25559.CDS.802_CDS or Eggerthella_lenta_ATCC25559.CDS.555_CDS or Eggerthella_lenta_ATCC25559.CDS.802) and (Eggerthella_lenta_ATCC25559.CDS.2575 or Eggerthella_lenta_ATCC25559.CDS.2575_CDS) and (Eggerthella_lenta_ATCC25559.CDS.88 or Eggerthella_lenta_ATCC25559.CDS.88_CDS) and unknown gene and (Eggerthella_lenta_ATCC25559.CDS.411_CDS or Eggerthella_lenta_ATCC25559.CDS.411) and (Eggerthella_lenta_ATCC25559.CDS.14_CDS or Eggerthella_lenta_ATCC25559.CDS.630 or Eggerthella_lenta_ATCC25559.CDS.630_CDS or Eggerthella_lenta_ATCC25559.CDS.14) and (Eggerthella_lenta_ATCC25559.CDS.367_CDS or Eggerthella_lenta_ATCC25559.CDS.367) and (Eggerthella_lenta_ATCC25559.CDS.158_CDS or Eggerthella_lenta_ATCC25559.CDS.158) and (Eggerthella_lenta_ATCC25559.CDS.2093_CDS or Eggerthella_lenta_ATCC25559.CDS.2093) and (Eggerthella_lenta_ATCC25559.CDS.3047_CDS or Eggerthella_lenta_ATCC25559.CDS.3047) and (Eggerthella_lenta_ATCC25559.CDS.343 or Eggerthella_lenta_ATCC25559.CDS.343_CDS) and unknown gene and (Eggerthella_lenta_ATCC25559.CDS.3019 or Eggerthella_lenta_ATCC25559.CDS.3019_CDS) and unknown gene and (Eggerthella_lenta_ATCC25559.CDS.3043_CDS or Eggerthella_lenta_ATCC25559.CDS.3043) and (Eggerthella_lenta_ATCC25559.CDS.3027_CDS or Eggerthella_lenta_ATCC25559.CDS.3027) and (Eggerthella_lenta_ATCC25559.CDS.368_CDS or Eggerthella_lenta_ATCC25559.CDS.368) and unknown gene and (Eggerthella_lenta_ATCC25559.CDS.3182 or Eggerthella_lenta_ATCC25559.CDS.3182_CDS) | -
pbiosynthesis: Protein biosynthesis | -> Protein biosynthesis | cytoplasm | - | (Eggerthella_lenta_ATCC25559.CDS.3133 or Eggerthella_lenta_ATCC25559.CDS.3133_CDS) and (Eggerthella_lenta_ATCC25559.CDS.903_CDS or Eggerthella_lenta_ATCC25559.CDS.903) and (Eggerthella_lenta_ATCC25559.CDS.186_CDS or Eggerthella_lenta_ATCC25559.CDS.186) and (Eggerthella_lenta_ATCC25559.CDS.2609_CDS or Eggerthella_lenta_ATCC25559.CDS.2609) and (Eggerthella_lenta_ATCC25559.CDS.619_CDS or Eggerthella_lenta_ATCC25559.CDS.619) and (Eggerthella_lenta_ATCC25559.CDS.2714 or Eggerthella_lenta_ATCC25559.CDS.2714_CDS) and (Eggerthella_lenta_ATCC25559.CDS.2643 or Eggerthella_lenta_ATCC25559.CDS.2643_CDS) and (Eggerthella_lenta_ATCC25559.CDS.995_CDS or Eggerthella_lenta_ATCC25559.CDS.995) and (Eggerthella_lenta_ATCC25559.CDS.354 or Eggerthella_lenta_ATCC25559.CDS.354_CDS) and unknown genes and (Eggerthella_lenta_ATCC25559.CDS.407_CDS or Eggerthella_lenta_ATCC25559.CDS.407) and (Eggerthella_lenta_ATCC25559.CDS.1390_CDS or Eggerthella_lenta_ATCC25559.CDS.1390) and (Eggerthella_lenta_ATCC25559.CDS.431 or Eggerthella_lenta_ATCC25559.CDS.431_CDS) and (Eggerthella_lenta_ATCC25559.CDS.1381 or Eggerthella_lenta_ATCC25559.CDS.1381_CDS) and (Eggerthella_lenta_ATCC25559.CDS.2203_CDS or Eggerthella_lenta_ATCC25559.CDS.2203) and (Eggerthella_lenta_ATCC25559.CDS.1123 or Eggerthella_lenta_ATCC25559.CDS.1123_CDS) and (Eggerthella_lenta_ATCC25559.CDS.1383_CDS or Eggerthella_lenta_ATCC25559.CDS.1383) and (Eggerthella_lenta_ATCC25559.CDS.1382_CDS or Eggerthella_lenta_ATCC25559.CDS.1382) and (Eggerthella_lenta_ATCC25559.CDS.2403 or Eggerthella_lenta_ATCC25559.CDS.2403_CDS) and (Eggerthella_lenta_ATCC25559.CDS.2629_CDS or Eggerthella_lenta_ATCC25559.CDS.2629) and (Eggerthella_lenta_ATCC25559.CDS.1538 or Eggerthella_lenta_ATCC25559.CDS.1538_CDS) and (Eggerthella_lenta_ATCC25559.CDS.2382_CDS or Eggerthella_lenta_ATCC25559.CDS.2382) and (Eggerthella_lenta_ATCC25559.CDS.902 or Eggerthella_lenta_ATCC25559.CDS.902_CDS) and (Eggerthella_lenta_ATCC25559.CDS.2205_CDS or Eggerthella_lenta_ATCC25559.CDS.2205) and (Eggerthella_lenta_ATCC25559.CDS.1225_CDS or Eggerthella_lenta_ATCC25559.CDS.1225) and (Eggerthella_lenta_ATCC25559.CDS.336_CDS or Eggerthella_lenta_ATCC25559.CDS.336) and (Eggerthella_lenta_ATCC25559.CDS.2277 or Eggerthella_lenta_ATCC25559.CDS.2277_CDS) and (Eggerthella_lenta_ATCC25559.CDS.1377 or Eggerthella_lenta_ATCC25559.CDS.1377_CDS) and (Eggerthella_lenta_ATCC25559.CDS.1743 or Eggerthella_lenta_ATCC25559.CDS.1743_CDS) and (Eggerthella_lenta_ATCC25559.CDS.1378 or Eggerthella_lenta_ATCC25559.CDS.1378_CDS) and (Eggerthella_lenta_ATCC25559.CDS.260_CDS or Eggerthella_lenta_ATCC25559.CDS.260) and (Eggerthella_lenta_ATCC25559.CDS.1379_CDS or Eggerthella_lenta_ATCC25559.CDS.1379) and (Eggerthella_lenta_ATCC25559.CDS.1388_CDS or Eggerthella_lenta_ATCC25559.CDS.1388) and (Eggerthella_lenta_ATCC25559.CDS.1375_CDS or Eggerthella_lenta_ATCC25559.CDS.1375) and (Eggerthella_lenta_ATCC25559.CDS.1744 or Eggerthella_lenta_ATCC25559.CDS.1744_CDS) and (Eggerthella_lenta_ATCC25559.CDS.1380 or Eggerthella_lenta_ATCC25559.CDS.1380_CDS) and (Eggerthella_lenta_ATCC25559.CDS.159 or Eggerthella_lenta_ATCC25559.CDS.159_CDS) and (Eggerthella_lenta_ATCC25559.CDS.2362 or Eggerthella_lenta_ATCC25559.CDS.2362_CDS) and (Eggerthella_lenta_ATCC25559.CDS.2675 or Eggerthella_lenta_ATCC25559.CDS.2675_CDS) and (Eggerthella_lenta_ATCC25559.CDS.1688_CDS or Eggerthella_lenta_ATCC25559.CDS.1688) and (Eggerthella_lenta_ATCC25559.CDS.2711_CDS or Eggerthella_lenta_ATCC25559.CDS.2711) and (Eggerthella_lenta_ATCC25559.CDS.1384_CDS or Eggerthella_lenta_ATCC25559.CDS.1384) and (Eggerthella_lenta_ATCC25559.CDS.2676 or Eggerthella_lenta_ATCC25559.CDS.2676_CDS) and (Eggerthella_lenta_ATCC25559.CDS.2712_CDS or Eggerthella_lenta_ATCC25559.CDS.2712) and (Eggerthella_lenta_ATCC25559.CDS.616 or Eggerthella_lenta_ATCC25559.CDS.616_CDS) and (Eggerthella_lenta_ATCC25559.CDS.2674_CDS or Eggerthella_lenta_ATCC25559.CDS.2674) and (Eggerthella_lenta_ATCC25559.CDS.1385 or Eggerthella_lenta_ATCC25559.CDS.1385_CDS) and (Eggerthella_lenta_ATCC25559.CDS.1391 or Eggerthella_lenta_ATCC25559.CDS.1391_CDS) and (Eggerthella_lenta_ATCC25559.CDS.1992_CDS or Eggerthella_lenta_ATCC25559.CDS.1992) and unknown gene and (Eggerthella_lenta_ATCC25559.CDS.450_CDS or Eggerthella_lenta_ATCC25559.CDS.450) and (Eggerthella_lenta_ATCC25559.CDS.1420 or Eggerthella_lenta_ATCC25559.CDS.1420_CDS) and (Eggerthella_lenta_ATCC25559.CDS.3179 or Eggerthella_lenta_ATCC25559.CDS.3179_CDS) and (Eggerthella_lenta_ATCC25559.CDS.430 or Eggerthella_lenta_ATCC25559.CDS.430_CDS) and (Eggerthella_lenta_ATCC25559.CDS.1687 or Eggerthella_lenta_ATCC25559.CDS.1687_CDS) and (Eggerthella_lenta_ATCC25559.CDS.1775_CDS or Eggerthella_lenta_ATCC25559.CDS.1775) and (Eggerthella_lenta_ATCC25559.CDS.1776_CDS or Eggerthella_lenta_ATCC25559.CDS.1776) and (Eggerthella_lenta_ATCC25559.CDS.620_CDS or Eggerthella_lenta_ATCC25559.CDS.620) and (Eggerthella_lenta_ATCC25559.CDS.2200 or Eggerthella_lenta_ATCC25559.CDS.2200_CDS) and (Eggerthella_lenta_ATCC25559.CDS.615_CDS or Eggerthella_lenta_ATCC25559.CDS.615) and (Eggerthella_lenta_ATCC25559.CDS.392 or Eggerthella_lenta_ATCC25559.CDS.392_CDS) and (Eggerthella_lenta_ATCC25559.CDS.1424_CDS or Eggerthella_lenta_ATCC25559.CDS.1424) and (Eggerthella_lenta_ATCC25559.CDS.3174_CDS or Eggerthella_lenta_ATCC25559.CDS.3174) and (Eggerthella_lenta_ATCC25559.CDS.92 or Eggerthella_lenta_ATCC25559.CDS.92_CDS) and (Eggerthella_lenta_ATCC25559.CDS.1389 or Eggerthella_lenta_ATCC25559.CDS.1389_CDS) and (Eggerthella_lenta_ATCC25559.CDS.1539 or Eggerthella_lenta_ATCC25559.CDS.1539_CDS) and (Eggerthella_lenta_ATCC25559.CDS.424 or Eggerthella_lenta_ATCC25559.CDS.424_CDS) and unknown gene and (Eggerthella_lenta_ATCC25559.CDS.1376 or Eggerthella_lenta_ATCC25559.CDS.1376_CDS) and (Eggerthella_lenta_ATCC25559.CDS.1386_CDS or Eggerthella_lenta_ATCC25559.CDS.1386) and (Eggerthella_lenta_ATCC25559.CDS.617_CDS or Eggerthella_lenta_ATCC25559.CDS.617) and (Eggerthella_lenta_ATCC25559.CDS.2202_CDS or Eggerthella_lenta_ATCC25559.CDS.2202) and (Eggerthella_lenta_ATCC25559.CDS.2204 or Eggerthella_lenta_ATCC25559.CDS.2204_CDS) and (Eggerthella_lenta_ATCC25559.CDS.2616_CDS or Eggerthella_lenta_ATCC25559.CDS.2616) and (Eggerthella_lenta_ATCC25559.CDS.1387 or Eggerthella_lenta_ATCC25559.CDS.1387_CDS) and (Eggerthella_lenta_ATCC25559.CDS.614 or Eggerthella_lenta_ATCC25559.CDS.614_CDS) | -
rtranscription: RNA transcription | -> RNA transcription | cytoplasm | - | unknown gene and (Eggerthella_lenta_ATCC25559.CDS.1500_CDS or Eggerthella_lenta_ATCC25559.CDS.1500) and unknown genes and (Eggerthella_lenta_ATCC25559.CDS.347_CDS or Eggerthella_lenta_ATCC25559.CDS.347) and (Eggerthella_lenta_ATCC25559.CDS.2764 or Eggerthella_lenta_ATCC25559.CDS.2764_CDS) and (Eggerthella_lenta_ATCC25559.CDS.427 or Eggerthella_lenta_ATCC25559.CDS.427_CDS) and unknown gene and (Eggerthella_lenta_ATCC25559.CDS.410 or Eggerthella_lenta_ATCC25559.CDS.410_CDS) and (Eggerthella_lenta_ATCC25559.CDS.3080_CDS or Eggerthella_lenta_ATCC25559.CDS.3080) and (Eggerthella_lenta_ATCC25559.CDS.2201_CDS or Eggerthella_lenta_ATCC25559.CDS.2201) and unknown gene and (Eggerthella_lenta_ATCC25559.CDS.2763_CDS or Eggerthella_lenta_ATCC25559.CDS.2763) | -
sink_PGPm1[c]: Sink reaction for peptidoglycan polymer (n-1) subunits | Peptidoglycan polymer (n-1 subunits) <-> | cytoplasm | - | essentialGapfill | -
Boundary reactions, cytoplasm, leaves the system: teichuronic acid (GlcA + GalNac, 45 repeating unit).
Boundary reactions, extracellular, leaves the system: 2-Oxobutanoate; 4-Aminobutanoate; Adenosylcobalamin; L-alanine; L-alanyl-L-aspartate; L-alanyl-L-glutamine; L-alanyl-L-glutamate; L-alanylglycine; L-alanyl-L-histidine; L-alanyl-L-leucine; L-alanyl-L-threonine; Allantoin; L-asparagine; arsenite; arsenate; Cob(I)alamin; Cob(II)alamin; Cadmium; L-cysteinylglycine; Choline sulfate; carbon dioxide; L-Carnitine; etha; Formate; L-glutamine; L-glutamate; Glycyl-L-asparagine; Glycyl-L-aspartate; Glycerol 3-phosphate; Gly-Cys; Glycyl-L-glutamine; Glycyl-L-glutamate; Glycylleucine; Glycyl-L-methionine; Glycylphenylalanine; Glycylproline; Glycyl-L-tyrosine; Hg2+; L-lactate; D-Methionine; L-methionyl-L-alanine; L-methionine-R-sulfoxide; Menaquinone 7; NMN; Nitrite; O2; octadecanoate (n-C18:0); Ornithine; Lead; Diphosphate; Succinate; Taurine; Taurodeoxycholic acid; Xanthine.
Boundary reactions, extracellular, both ways: acetate; Adenosine; L-arginine; Biotin; calcium(2+); Choline; Chloride; Co2+; cytosine; Cu2+; Fe2+; Fe3+; Folate; proton; Hydrogen; Water; Hypoxanthine; L-isoleucine; potassium; L-leucine; L-methionine; L-Methionine Sulfoxide; magnesium; Mn2+; Menaquinone 8; Sodium; Nitrate; L-phenylalanine; Protoheme; hydrogenphosphate; (R)-Pantothenate; L-proline; Ubiquinone-8; Riboflavin; sulfate; Thiamin; L-tryptophan; L-tyrosine; uracil; L-valine; Zinc.
Boundary reactions, cytoplasm, both ways: Produced biomass.